EMBL GEMs Providencia alcalifaciens Dmel2: Membrane Lipid Metabolism
Organism: Providencia alcalifaciens Dmel2
57 reactions and 27 genes.
The model file names no subsystems; reactions are grouped by the subsystem or pathway that their identifiers have in BiGG, VMH, KEGG or MetaCyc, so a group may be only a fragment of its pathway.

1. Acyl-CoA dehydrogenase (butanoyl-CoA), EC 1.3.99.3
   Butanoyl-CoA + FAD <=> Crotonoyl-CoA + FADH2  (cytosol)
   Genes: WP_006662633.1 or WP_006662883.1

2. 3-hydroxyacyl-CoA dehydratase (3-hydroxybutanoyl-CoA), EC 4.2.1.55
   (S)-3-Hydroxybutanoyl-CoA <=> Crotonoyl-CoA + H2O  (cytosol)
   Genes: WP_006661332.1 or WP_006663279.1

3. Acyl-CoA dehydrogenase (hexanoyl-CoA), EC 1.3.99.3
   FAD + Hexanoyl-CoA (n-C6:0CoA) <=> FADH2 + Trans-Hex-2-enoyl-CoA  (cytosol)
   Genes: WP_006662633.1 or WP_006662883.1

4. 3-hydroxyacyl-CoA dehydratase (3-hydroxyhexanoyl-CoA), EC 4.2.1.74
   (S)-3-Hydroxyhexanoyl-CoA <=> H2O + Trans-Hex-2-enoyl-CoA  (cytosol)
   Genes: WP_006661332.1 or WP_006663279.1

5. Acyl-CoA dehydrogenase (octanoyl-CoA), EC 1.3.99.3
   FAD + Octanoyl-CoA (n-C8:0CoA) <=> FADH2 + Trans-Oct-2-enoyl-CoA  (cytosol)
   Genes: WP_006662633.1 or WP_006662883.1

6. 3-hydroxyacyl-CoA dehydratase (3-hydroxyoctanoyl-CoA), EC 4.2.1.74
   (S)-3-Hydroxyoctanoyl-CoA <=> H2O + Trans-Oct-2-enoyl-CoA  (cytosol)
   Genes: WP_006661332.1 or WP_006663279.1

7. Acyl-CoA dehydrogenase (dodecanoyl-CoA), EC 1.3.99.3
   Dodecanoyl-CoA (n-C12:0CoA) + FAD => Trans-Dodec-2-enoyl-CoA + FADH2  (cytosol)
   Genes: WP_006662633.1 or WP_006662883.1

8. 3-hydroxyacyl-CoA dehydratase (3-hydroxydodecanoyl-CoA), EC 4.2.1.74
   (S)-3-Hydroxydodecanoyl-CoA <=> Trans-Dodec-2-enoyl-CoA + H2O  (cytosol)
   Genes: WP_006661332.1 or WP_006663279.1

9. Acyl-CoA dehydrogenase (tetradecanoyl-CoA), EC 1.3.99.3
   FAD + Tetradecanoyl-CoA (n-C14:0CoA) <=> FADH2 + Trans-Tetradec-2-enoyl-CoA  (cytosol)
   Genes: WP_006662633.1 or WP_006662883.1

10. 3-cis-2-trans-enoyl-CoA isomerase, EC 5.3.3.8
   Tetradecenoyl-CoA (n-C14:1CoA) <=> Trans-Tetradec-2-enoyl-CoA  (cytosol)
   Genes: WP_006662058.1 or WP_006663279.1

11. 3-hydroxyacyl-CoA dehydratase (3-hydroxytetradecanoyl-CoA), EC 4.2.1.74
   (S)-3-Hydroxytetradecanoyl-CoA <=> H2O + Trans-Tetradec-2-enoyl-CoA  (cytosol)
   Genes: WP_006661332.1 or WP_006663279.1

12. Acyl-CoA dehydrogenase (octadecanoyl-CoA)
   FAD + Stearoyl-CoA (n-C18:0CoA) <=> FADH2 + Trans-Octadec-2-enoyl-CoA  (cytosol)
   Genes: WP_006662633.1 or WP_006662883.1

13. 3-cis-2-trans-enoyl-CoA isomerase, EC 5.3.3.8
   Octadecenoyl-CoA (n-C18:1CoA) <=> Trans-Octadec-2-enoyl-CoA  (cytosol)
   Genes: WP_006662058.1 or WP_006663279.1

14. 3-hydroxyacyl-CoA dehydratase (3-hydroxyoctadecanoyl-CoA), EC 4.2.1.134
   (S)-3-Hydroxyoctadecanoyl-CoA <=> H2O + Trans-Octadec-2-enoyl-CoA  (cytosol)
   Genes: WP_006661332.1 or WP_006663279.1

15. 3-cis-2-trans-enoyl-CoA isomerase, EC 5.3.3.8
   Hexadecenoyl-CoA (n-C16:1CoA) <=> Trans-Hexadec-2-enoyl-CoA  (cytosol)
   Genes: WP_006662058.1 or WP_006663279.1

16. Acyl-CoA dehydrogenase (hexadecanoyl-CoA), EC 1.3.99.3
   FAD + Palmitoyl-CoA (n-C16:0CoA) <=> FADH2 + Trans-Hexadec-2-enoyl-CoA  (cytosol)
   Genes: WP_006662633.1 or WP_006662883.1

17. 3-hydroxyacyl-CoA dehydratase (3-hydroxyhexadecanoyl-CoA), EC 4.2.1.74
   (S)-3-Hydroxyhexadecanoyl-CoA <=> H2O + Trans-Hexadec-2-enoyl-CoA  (cytosol)
   Genes: WP_006661332.1 or WP_006663279.1

18. Phosphatidic acid synthase (Ecoli)
   Glycerol 3-phosphate + 0.14 Cis-hexadec-9-enoyl-[acyl-carrier protein] (n-C16:1) + 0.04 Myristoyl-ACP (n-C14:0ACP) + Cis-octadec-11-enoyl-[acyl-carrier protein] (n-C18:1) + 0.72 Palmitoyl-ACP (n-C16:0ACP) + 0.1 Cis-tetradec-7-enoyl-[acyl-carrier protein] (n-C14:1) => 2 Acyl carrier protein + 0.02 Phosphatidate (E.coli)  (cytosol)
   Genes: CO695_RS08090 [WP_006662957_1] and WP_006663382.1

19. Acetyl-CoA ACP transacylase, EC 2.3.1.86
   Acyl carrier protein + Acetyl-CoA <=> Acetyl-ACP + CoA  (cytosol)
   Genes: CO695_RS12590 [WP_006660804_1] or WP_006662601.1 or WP_006663113.1 or (CO695_RS12590 [WP_006660804_1] and acpP [WP_006660807_1])

20. Beta-ketoacyl-ACP synthase, EC 2.3.1.86
   Acetyl-ACP + H+ + Malonyl-[acyl-carrier protein] => Acyl carrier protein + Acetoacetyl-ACP + CO2  (cytosol)
   Genes: fabB [WP_006660244_1] or fabF [WP_006661431_1] or WP_006662601.1 or WP_006663113.1

21. Malonyl-CoA-ACP transacylase, EC 2.3.1.86
   Acyl carrier protein + Malonyl-CoA <=> CoA + Malonyl-[acyl-carrier protein]  (cytosol)
   Genes: WP_006661429.1 or (acpP [WP_006660807_1] and WP_006661429.1)

22. Beta-ketoacyl-ACP synthase (2), EC 2.3.1.180
   Acetyl-CoA + H+ + Malonyl-[acyl-carrier protein] => Acetoacetyl-ACP + CO2 + CoA  (cytosol)
   Genes: CO695_RS12590 [WP_006660804_1] or WP_006662601.1 or WP_006663113.1

23. 3-hydroxy-myristoyl-ACP synthesis
   Dodecanoyl-ACP (n-C12:0ACP) + 2 H+ + Malonyl-[acyl-carrier protein] + NADPH => (R)-3-Hydroxytetradecanoyl-[acyl-carrier protein] + Acyl carrier protein + CO2 + NADP+  (cytosol)
   Genes: (fabB [WP_006660244_1] and WP_006661430.1) or (WP_006661430.1 and fabF [WP_006661431_1])

24. Malonyl-ACP decarboxylase, EC 4.1.1.87
   H+ + Malonyl-[acyl-carrier protein] => Acetyl-ACP + CO2  (cytosol)
   Genes: fabB [WP_006660244_1] or WP_006662601.1 or WP_006663113.1

25. CDP-Diacylglycerol synthetase (Ecoli)
   CTP + H+ + 0.02 Phosphatidate (E.coli) <=> Diphosphate + 0.02 CDPdiacylglycerol (E coli)  (cytosol)
   Genes: WP_036973001.1

26. Phosphatidylglycerol synthase (Ecoli)
   Glycerol 3-phosphate + 0.02 CDPdiacylglycerol (E coli) <=> CMP + H+ + 0.02 Phosphatidylglycerophosphate (Ecoli)  (cytosol)
   Genes: pgsA [WP_006657588_1]

27. Phosphatidylglycerol phosphate phosphatase (Ecoli), EC 3.1.3.27
   H2O + 0.02 Phosphatidylglycerophosphate (Ecoli) => Phosphate + 0.02 Phosphatidylglycerol (Ecoli)  (cytosol)
   Genes: CO695_RS14355 [WP_006659764_1] or WP_006662789.1

28. Phosphatidylserine syntase (Ecoli)
   L-Serine + 0.02 CDPdiacylglycerol (E coli) <=> CMP + H+ + 0.02 Phosphatidylserine (Ecoli)  (cytosol)
   Genes: WP_036960169.1

29. Phosphatidylserine decarboxylase (Ecoli), EC 4.1.1.65
   H+ + 0.02 Phosphatidylserine (Ecoli) => CO2 + 0.02 Phosphatidylethanolamine (ecoli)  (cytosol)
   Genes: WP_006662380.1

30. Acetyl-CoA C-acetyltransferase, EC 2.3.1.9
   2 Acetyl-CoA <=> Acetoacetyl-CoA + CoA  (cytosol)
   Genes: fadI [WP_006660228_1] or fadA [WP_006663280_1]

31. 3-hydroxyacyl-CoA dehydrogenase (acetoacetyl-CoA), EC 1.1.1.35
   Acetoacetyl-CoA + H+ + NADH <=> (S)-3-Hydroxybutanoyl-CoA + NAD+  (cytosol)
   Genes: WP_006661332.1 or WP_006663279.1

32. 3-hydroxyacyl-CoA dehydrogenase (acetoacetyl-CoA), EC 1.1.1.35
   (S)-3-Hydroxybutanoyl-CoA + NAD+ => Acetoacetyl-CoA + H+ + NADH  (cytosol)
   Genes: WP_006661332.1 or WP_006662058.1 or WP_006663279.1

33. 3-ketoacyl-CoA thiolase, EC 2.3.1.9
   Acetoacetyl-CoA + CoA => 2 Acetyl-CoA  (cytosol)
   Genes: fadI [WP_006660228_1] or fadA [WP_006663280_1]

34. Acetyl-CoA C-acyltransferase (butanoyl-CoA) (r), EC 2.3.1.9
   Acetyl-CoA + Butanoyl-CoA <=> 3-Oxohexanoyl-CoA + CoA  (cytosol)
   Genes: fadI [WP_006660228_1] or fadA [WP_006663280_1]

35. 3-hydroxyacyl-CoA dehydrogenase (3-oxohexanoyl-CoA), EC 1.1.1.35
   3-Oxohexanoyl-CoA + H+ + NADH <=> (S)-3-Hydroxyhexanoyl-CoA + NAD+  (cytosol)
   Genes: WP_006661332.1 or WP_006663279.1

36. 3-hydroxyacyl-CoA dehydrogenase (3-oxohexanoyl-CoA), EC 1.1.1.35
   (S)-3-Hydroxyhexanoyl-CoA + NAD+ => 3-Oxohexanoyl-CoA + H+ + NADH  (cytosol)
   Genes: WP_006661332.1 or WP_006662058.1 or WP_006663279.1

37. Acetyl-CoA C-acyltransferase (hexanoyl-CoA) (r), EC 2.3.1.9
   Acetyl-CoA + Hexanoyl-CoA (n-C6:0CoA) <=> 3-Oxooctanoyl-CoA + CoA  (cytosol)
   Genes: fadI [WP_006660228_1] or fadA [WP_006663280_1]

38. 3-hydroxyacyl-CoA dehydrogenase (3-oxooctanoyl-CoA), EC 1.1.1.35
   3-Oxooctanoyl-CoA + H+ + NADH <=> (S)-3-Hydroxyoctanoyl-CoA + NAD+  (cytosol)
   Genes: WP_006661332.1 or WP_006663279.1

39. 3-hydroxyacyl-CoA dehydrogenase (3-oxooctanoyl-CoA), EC 1.1.1.35
   (S)-3-Hydroxyoctanoyl-CoA + NAD+ => 3-Oxooctanoyl-CoA + H+ + NADH  (cytosol)
   Genes: WP_006661332.1 or WP_006662058.1 or WP_006663279.1

40. Acetyl-CoA C-acyltransferase (octanoyl-CoA) (r), EC 2.3.1.9
   Acetyl-CoA + Octanoyl-CoA (n-C8:0CoA) <=> 3-Oxodecanoyl-CoA + CoA  (cytosol)
   Genes: fadI [WP_006660228_1] or fadA [WP_006663280_1]

41. 3-hydroxyacyl-CoA dehydrogenase (3-oxodecanoyl-CoA), EC 1.1.1.35
   3-Oxodecanoyl-CoA + H+ + NADH <=> (S)-3-Hydroxydecanoyl-CoA + NAD+  (cytosol)
   Genes: WP_006661332.1 or WP_006663279.1

42. 3-hydroxyacyl-CoA dehydratase (3-hydroxydecanoyl-CoA), EC 4.2.1.74
   (S)-3-Hydroxydecanoyl-CoA <=> Trans-Dec-2-enoyl-CoA + H2O  (cytosol)
   Genes: WP_006661332.1 or WP_006663279.1

43. Acyl-CoA dehydrogenase (decanoyl-CoA), EC 1.3.99.3
   Decanoyl-CoA (n-C10:0CoA) + FAD <=> Trans-Dec-2-enoyl-CoA + FADH2  (cytosol)
   Genes: WP_006662633.1 or WP_006662883.1

44. 3-hydroxyacyl-CoA dehydrogenase (3-oxodecanoyl-CoA), EC 1.1.1.35
   (S)-3-Hydroxydecanoyl-CoA + NAD+ => 3-Oxodecanoyl-CoA + H+ + NADH  (cytosol)
   Genes: WP_006661332.1 or WP_006662058.1 or WP_006663279.1

45. Acetyl-CoA C-acyltransferase (dodecanoyl-CoA) (r), EC 2.3.1.9
   Acetyl-CoA + Dodecanoyl-CoA (n-C12:0CoA) <=> 3-Oxotetradecanoyl-CoA + CoA  (cytosol)
   Genes: fadI [WP_006660228_1] or fadA [WP_006663280_1]

46. 3-hydroxyacyl-CoA dehydrogenase (3-oxotetradecanoyl-CoA), EC 1.1.1.35
   3-Oxotetradecanoyl-CoA + H+ + NADH <=> (S)-3-Hydroxytetradecanoyl-CoA + NAD+  (cytosol)
   Genes: WP_006661332.1 or WP_006663279.1

47. 3-hydroxyacyl-CoA dehydrogenase (3-oxotetradecanoyl-CoA), EC 1.1.1.35
   (S)-3-Hydroxytetradecanoyl-CoA + NAD+ => 3-Oxotetradecanoyl-CoA + H+ + NADH  (cytosol)
   Genes: WP_006661332.1 or WP_006662058.1 or WP_006663279.1

48. Acetyl-CoA C-acyltransferase (tetradecanoyl-CoA) (r), EC 2.3.1.9
   Acetyl-CoA + Tetradecanoyl-CoA (n-C14:0CoA) <=> 3-Oxohexadecanoyl-CoA + CoA  (cytosol)
   Genes: fadI [WP_006660228_1] or fadA [WP_006663280_1]

49. 3-hydroxyacyl-CoA dehydrogenase (3-oxohexadecanoyl-CoA), EC 1.1.1.35
   3-Oxohexadecanoyl-CoA + H+ + NADH <=> (S)-3-Hydroxyhexadecanoyl-CoA + NAD+  (cytosol)
   Genes: WP_006661332.1 or WP_006663279.1

50. 3-hydroxyacyl-CoA dehydrogenase (3-oxohexadecanoyl-CoA), EC 1.1.1.35
   (S)-3-Hydroxyhexadecanoyl-CoA + NAD+ => 3-Oxohexadecanoyl-CoA + H+ + NADH  (cytosol)
   Genes: WP_006661332.1 or WP_006662058.1 or WP_006663279.1

51. Acetyl-CoA acyltransferase (hexadecanoyl-CoA), (r)
   3-Oxooctadecanoyl-CoA + CoA <=> Acetyl-CoA + Palmitoyl-CoA (n-C16:0CoA)  (cytosol)
   Genes: fadI [WP_006660228_1] or fadA [WP_006663280_1]

52. Acetyl-CoA carboxylase, EC 6.4.1.2
   Acetyl-CoA + ATP + Bicarbonate => ADP + H+ + Malonyl-CoA + Phosphate  (cytosol)
   Genes: accA [WP_006658394_1] and accC [WP_006659069_1] and accB [WP_006659070_1] and accD [WP_006660261_1]

53. Acetyl-CoA C-acyltransferase (decanoyl-CoA) (r), EC 2.3.1.9
   3-Oxododecanoyl-CoA + CoA => Acetyl-CoA + Decanoyl-CoA (n-C10:0CoA)  (cytosol)
   Genes: fadI [WP_006660228_1] or fadA [WP_006663280_1]

54. 3-hydroxyacyl-CoA dehydrogenase (3-oxododecanoyl-CoA), EC 1.1.1.35
   3-Oxododecanoyl-CoA + H+ + NADH <=> (S)-3-Hydroxydodecanoyl-CoA + NAD+  (cytosol)
   Genes: WP_006661332.1 or WP_006663279.1

55. 3-hydroxyacyl-CoA dehydrogenase (3-oxododecanoyl-CoA), EC 1.1.1.35
   (S)-3-Hydroxydodecanoyl-CoA + NAD+ => 3-Oxododecanoyl-CoA + H+ + NADH  (cytosol)
   Genes: WP_006661332.1 or WP_006662058.1 or WP_006663279.1

56. 3-hydroxyacyl-CoA dehydrogenase (3-oxooctadecanoyl-CoA), peroxisomal, EC 1.1.1.35
   3-Oxooctadecanoyl-CoA + H+ + NADH <=> (S)-3-Hydroxyoctadecanoyl-CoA + NAD+  (cytosol)
   Genes: WP_006661332.1 or WP_006663279.1

57. 3-hydroxyacyl-CoA dehydrogenase (3-oxooctadecanoyl-CoA), EC 1.1.1.35
   (S)-3-Hydroxyoctadecanoyl-CoA + NAD+ => 3-Oxooctadecanoyl-CoA + H+ + NADH  (cytosol)
   Genes: WP_006661332.1 or WP_006662058.1 or WP_006663279.1

Genes: fadI, fadA, accA, accC, accB, accD, WP_006662633.1, WP_006662883.1, CO695_RS12590, WP_006662601.1, WP_006663113.1, acpP, WP_006662058.1, WP_006663279.1, WP_036973001.1, WP_006661332.1, fabB, fabF, WP_006661430.1, WP_006661429.1, CO695_RS08090, WP_006663382.1, CO695_RS14355, WP_006662789.1, pgsA, WP_006662380.1, WP_036960169.1